Organism: Escherichia coli O157:H7 str. TW14359
Category: Metabolite Pathway / Metabolic

## Description
Phospholipids are membrane components in E. coli. The major phospholipids of E. coli are phosphatidylethanolamine, phosphatidylglycerol, and cardiolipin. All phospholipids contain sn-glycerol-3-phosphate esterified with fatty acids at the sn-1 and sn-2 positions. The reaction starts from a glycerone phosphate (dihydroxyacetone phosphate) produced in glycolysis. The glycerone phosphate is transformed into an sn-glycerol 3-phosphate (glycerol 3 phosphate) by NADPH-driven glycerol-3-phosphate dehydrogenase. sn-Glycerol 3-phosphate is transformed to a 1-acyl-sn-glycerol 3-phosphate (lysophosphatidic acid). This can be achieved by an sn-glycerol-3-phosphate acyltransferase that interacts either with a long-chain acyl-CoA or with an acyl-[acp]. The 1-acyl-sn-glycerol 3-phosphate is transformed into a 1,2-diacyl-sn-glycerol 3-phosphate (phosphatidic acid) through a 1-acylglycerol-3-phosphate O-acyltransferase. This compound is then converted into a CPD-diacylglycerol through a CTP phosphatidate cytididyltransferase. CPD-diacylglycerol can be transformed either into an L-1-phosphatidylserine or an L-1-phosphatidylglycerol-phosphate through a phosphatidylserine synthase or a phosphatidylglycerophosphate synthase, respectively. The L-1-phosphatidylserine transforms into L-1-phosphatidylethanolamine through a phosphatidylserine decarboxylase. On the other hand, L-1-phosphatidylglycerol-phosphate gets transformed into an L-1-phosphatidyl-glycerol through a phosphatidylglycerophosphatase. These 2 products combine to produce a cardiolipin and an ethanolamine. The L-1 phosphatidyl-glycerol can also interact with cardiolipin synthase resulting in a glycerol and a cardiolipin.

## References
PMID 8041620, PMID 9278503, PMID 16738553, PMID 10074094, PMID 6251087, PMID 6997313, PMID 1557036, PMID 2995358, PMID 2002065, PMID 9205837, PMID 3042771, PMID 7610040, PMID 3003065, PMID 8195097, PMID 9097040, PMID 2846511, PMID 8940025

Pathway: Phospholipid Biosynthesis CL(14:0/16:1(9Z)/19:0cycw7/14:0) (SMP0603391)